Streptomycin biosynthesis - Paenibacillus sp. RUD330
KEGG pathway prud00521
Organism: Paenibacillus sp. RUD330 (Prokaryotes > Bacteria > Bacilli > Paenibacillus)
Genes are placed on KEGG's reference pathway by orthology. The organism may not use every step.
Only part of this genome's gene assignments is listed here.
Class: Metabolism > Biosynthesis of other secondary metabolites

Streptomycin is an aminocyclitol-aminoglycoside antibiotic produced by Streptomyces griseus. Streptomycin consists of aminocyclitol (streptidine), 6-deoxyhexose (streptose), and N-methyl-L-glucosamine moieties, which are formed by independent biosynthetic pathways. All of the moieties are derived from D-glucose. The streptidine moiety is synthesized via myo-inositol, which is then oxidized at C-1 and transaminated to give scyllo-inosamine. After phosphorylation, the compound is transamidinated by arginine. The same procedure is repeated at the C-3 position. The streptose moiety is made from D-glucose via a dTDP-glucose pathway. The exact biosynthetic route for the N-methyl-L-glucosamine moiety is unknown, though the biosynthetic gene cluster have been proposed.

## Reactions
- dTDP-glucose => dTDP-4-oxo-6-deoxy-D-glucose. dTDP-glucose <=> dTDP-4-oxo-6-deoxy-D-glucose + H2O (R06513, EC 4.2.1.46). Catalysed by dTDP-glucose 4,6-dehydratase: rfbB (CIC07_15110), rfbB (CIC07_23220).

## Modules complete in this genome
- dTDP-L-Rha biosynthesis, Glc-1P => dTDP-L-Rha (M00793)
